Path2Models BMID000000140637: Tyrosine metabolism
Organism: Flavobacterium johnsoniae (strain ATCC 17061 / DSM 2064 / UW101)
17 reactions and 25 genes.
The model assigns no subsystems; reactions are grouped by the KEGG pathway of their KEGG reaction, so a group may be only a fragment of its pathway. Arrows are two-way because the pipeline did not curate directions.

1. Homogentisate:oxygen 1,2-oxidoreductase (decyclizing), EC 1.13.11.5
   H(+) + 4-maleylacetoacetate <=> homogentisate + dioxygen  (intracellular)
   Genes: FJOH_RS03815 or MetaCyc_GIXN_749_MONOMER

2. 4-Hydroxyphenylpyruvate:oxygen oxidoreductase (hydroxylating,decarboxylating), EC 1.13.11.27
   CO(2) + homogentisate <=> 3-(4-hydroxyphenyl)pyruvate + dioxygen  (intracellular)
   Genes: hppD or MetaCyc_GIXN_750_MONOMER

3. L-tyrosine:2-oxoglutarate aminotransferase, EC 2.6.1.1, 2.6.1.5, 2.6.1.57, 2.6.1.9
   2-oxoglutarate + L-tyrosine zwitterion <=> 3-(4-hydroxyphenyl)pyruvate + L-glutamate  (intracellular)
   Genes: FJOH_RS09055 or FJOH_RS11825 or FJOH_RS01170 or hisC

4. L-Tyrosine:oxygen oxidoreductase (deaminating), EC 1.4.3.2
   H(+) + H2O + dioxygen + L-tyrosine zwitterion <=> H(+) + NH4(+) + 3-(4-hydroxyphenyl)pyruvate + hydrogen peroxide  (intracellular)
   Genes: FJOH_RS01170 or FJOH_RS09055 or FJOH_RS11825 or hisC

5. L-tyrosine:pyruvate aminotransferase, EC 2.6.1.58
   pyruvate + L-tyrosine zwitterion <=> 3-(4-hydroxyphenyl)pyruvate + L-alanine zwitterion  (intracellular)
   Genes: FJOH_RS01170 or FJOH_RS09055 or FJOH_RS11825 or hisC

6. L-Normetanephrine:oxygen oxidoreductase (deaminating) (copper-containing), EC 1.4.3.4
   H2O + dioxygen + L-Normetanephrine <=> NH4(+) + 3-methoxy-4-hydroxyphenylglycolaldehyde + hydrogen peroxide  (intracellular)
   Genes: FJOH_RS19865

7. L-Metanephrine:oxygen oxidoreductase (deaminating) (flavin-containing), EC 1.4.3.4
   H(+) + H2O + dioxygen + Metanephrine <=> H(+) + 3-methoxy-4-hydroxyphenylglycolaldehyde + hydrogen peroxide + methylammonium  (intracellular)
   Genes: FJOH_RS19865

8. 4-[(1R)-1-Hydroxy-2-(methylamino)ethyl]-1,2-benzenediol:oxygen oxidoreductase(deaminating)(flavin-containing), EC 1.4.3.4
   H2O + R-adrenaline + dioxygen <=> 3,4-dihydroxymandelaldehyde + hydrogen peroxide + methylammonium  (intracellular)
   Genes: FJOH_RS19865

9. 4-[(1R)-2-Amino-1-hydroxyethyl]-1,2-benzenediol:oxygen oxidoreductase(deaminating)(flavin-containing), EC 1.4.3.4
   H(+) + H2O + dioxygen + noradrenaline <=> H(+) + NH4(+) + 3,4-dihydroxymandelaldehyde + hydrogen peroxide  (intracellular)
   Genes: FJOH_RS19865

10. 3,4-dihydroxyphenylethyleneglycol:NAD+ oxidoreductase, EC 1.1.1.1
   3,4-dihydroxyphenylethyleneglycol + NAD(+) <=> H(+) + NADH(2-) + 3,4-dihydroxymandelaldehyde  (intracellular)
   Genes: FJOH_RS21535 or MetaCyc_GIXN_290_MONOMER or MetaCyc_GIXN_2714_MONOMER or MetaCyc_GIXN_2907_MONOMER or MetaCyc_GIXN_3168_MONOMER or MetaCyc_GIXN_3360_MONOMER or MetaCyc_GIXN_3376_MONOMER or MetaCyc_GIXN_4054_MONOMER or MetaCyc_GIXN_4184_MONOMER or MetaCyc_GIXN_4232_MONOMER

11. 4-Hydroxyphenylethanol:NAD+ oxidoreductase, EC 1.1.1.1, 1.1.1.90
   H(+) + NADH(2-) + (4-hydroxyphenyl)acetaldehyde <=> 2-(4-hydroxyphenyl)ethanol + NAD(+)  (intracellular)
   Genes: MetaCyc_GIXN_290_MONOMER or MetaCyc_GIXN_2714_MONOMER or MetaCyc_GIXN_2907_MONOMER or MetaCyc_GIXN_3168_MONOMER or MetaCyc_GIXN_3360_MONOMER or MetaCyc_GIXN_3376_MONOMER or MetaCyc_GIXN_4054_MONOMER or MetaCyc_GIXN_4184_MONOMER or MetaCyc_GIXN_4232_MONOMER

12. 4-(2-Aminoethyl)-1,2-benzenediol:oxygen oxidoreductase(deaminating)(flavin-containing), EC 1.4.3.21, 1.4.3.4, 1.4.3.6, 1.4.9.2
   H2O + dopamine + dioxygen <=> 3,4-dihydroxyphenylacetaldehyde + NH4(+) + hydrogen peroxide  (intracellular)
   Genes: FJOH_RS19865

13. 3-Methoxytyramine:oxygen oxidoreductase (deaminating) (copper-containing), EC 1.4.3.4
   H2O + 3-methoxytyramine + dioxygen <=> NH4(+) + hydrogen peroxide + (4-hydroxy-3-methoxyphenyl)acetaldehyde  (intracellular)
   Genes: FJOH_RS19865

14. Tyramine:oxygen oxidoreductase(deaminating)(flavin-containing), EC 1.4.3.21, 1.4.3.22, 1.4.3.4, 1.4.3.6, 1.4.9.2
   H2O + dioxygen + tyramine <=> NH4(+) + hydrogen peroxide + (4-hydroxyphenyl)acetaldehyde  (intracellular)
   Genes: FJOH_RS19865

15. R04777, EC 2.3.1.-
   H(+) + CoA + p-Hydroxyphenylacetylglycine <=> glycine + 4-Hydroxyphenylacetyl-CoA  (intracellular)
   Genes: FJOH_RS12445 or FJOH_RS17155

16. 5-Carboxymethyl-2-hydroxymuconate delta2,delta4-2-oxo,delta3-isomerase, EC 5.3.3.10
   (3E)-5-oxopent-3-ene-1,2,5-tricarboxylate <=> 5-Carboxy-2-oxohept-3-enedioate  (intracellular)
   Genes: FJOH_RS17555

17. 4-fumarylacetoacetate fumarylhydrolase, EC 3.7.1.2
   H2O + 4-fumarylacetoacetate(2-) <=> H(+) + acetoacetate + fumarate(2-)  (intracellular)
   Genes: fahA or MetaCyc_GIXN_5067_MONOMER or MetaCyc_GIXN_3477_MONOMER